phloridzin biosynthesis in an organism or community that the file does not name
Subsystem of ViNE_precursor (diCenzo-GC/ViNE_Reconstruction), a genome-scale metabolic model of an organism or community that the file does not name. It holds 10 reactions and 165 genes.

1. RXN-11467 (NoduleI_RXN-11467_C)
   NoduleI_FADH2 + NoduleI_P-COUMAROYL-COA -> NoduleI_FAD + NoduleI_CPD-12449  (C)

2. RXN-11473 (NoduleI_RXN-11473_C)
   2 NoduleI_PROTON + NoduleI_FAD + 3 NoduleI_MALONYL-COA + NoduleI_CPD-12449 -> 3 NoduleI_CARBON-DIOXIDE + 4 NoduleI_CO-A + NoduleI_FADH2 + NoduleI_NARINGENIN-CMPD  (C)
   Genes: NoduleI_MtrunA17Chr3g0121541 or NoduleI_MtrunA17Chr1R0254680 or NoduleI_MtrunA17Chr1g0201371 or NoduleI_MtrunA17Chr1g0201381 or NoduleI_MtrunA17Chr1g0201391 or NoduleI_MtrunA17Chr5g0395581 or NoduleI_MtrunA17Chr3g0125351 or NoduleI_MtrunA17Chr7g0220201 or NoduleI_MtrunA17Chr7g0220161 or NoduleI_MtrunA17Chr3g0125341 or NoduleI_MtrunA17Chr7R0033420 or NoduleI_MtrunA17Chr7g0220181 or NoduleI_MtrunA17Chr7R0321770 or NoduleI_MtrunA17Chr7g0272771 or NoduleI_MtrunA17Chr7g0272781 or NoduleI_MtrunA17Chr7g0272791 or NoduleI_MtrunA17Chr5R0007190 or NoduleI_MtrunA17Chr5g0395561 or NoduleI_MtrunA17Chr2R0181010 or NoduleI_MtrunA17Chr2g0307731 or NoduleI_MtrunA17Chr5R0007120 or NoduleI_MtrunA17Chr5R0007140 or NoduleI_MtrunA17Chr5g0395501 or NoduleI_MtrunA17Chr5g0395521 or NoduleI_MtrunA17Chr5g0395531 or NoduleI_MtrunA17Chr4g0040421 or NoduleI_MtrunA17Chr5R0007320 or NoduleI_MtrunA17Chr5g0395601 or NoduleI_MtrunA17Chr3g0123291 or NoduleI_MtrunA17Chr4g0038581 or NoduleI_MtrunA17Chr5g0395591 or NoduleI_MtrunA17Chr7g0220211 or NoduleI_MtrunA17Chr7g0220171

3. RXN-11467 (NoduleIId_RXN-11467_C)
   NoduleIId_FADH2 + NoduleIId_P-COUMAROYL-COA -> NoduleIId_FAD + NoduleIId_CPD-12449  (C)

4. RXN-11473 (NoduleIId_RXN-11473_C)
   2 NoduleIId_PROTON + NoduleIId_FAD + 3 NoduleIId_MALONYL-COA + NoduleIId_CPD-12449 -> 3 NoduleIId_CARBON-DIOXIDE + 4 NoduleIId_CO-A + NoduleIId_FADH2 + NoduleIId_NARINGENIN-CMPD  (C)
   Genes: NoduleIId_MtrunA17Chr3g0121541 or NoduleIId_MtrunA17Chr1R0254680 or NoduleIId_MtrunA17Chr1g0201371 or NoduleIId_MtrunA17Chr1g0201381 or NoduleIId_MtrunA17Chr1g0201391 or NoduleIId_MtrunA17Chr5g0395581 or NoduleIId_MtrunA17Chr3g0125351 or NoduleIId_MtrunA17Chr7g0220201 or NoduleIId_MtrunA17Chr7g0220161 or NoduleIId_MtrunA17Chr3g0125341 or NoduleIId_MtrunA17Chr7R0033420 or NoduleIId_MtrunA17Chr7g0220181 or NoduleIId_MtrunA17Chr7R0321770 or NoduleIId_MtrunA17Chr7g0272771 or NoduleIId_MtrunA17Chr7g0272781 or NoduleIId_MtrunA17Chr7g0272791 or NoduleIId_MtrunA17Chr5R0007190 or NoduleIId_MtrunA17Chr5g0395561 or NoduleIId_MtrunA17Chr2R0181010 or NoduleIId_MtrunA17Chr2g0307731 or NoduleIId_MtrunA17Chr5R0007120 or NoduleIId_MtrunA17Chr5R0007140 or NoduleIId_MtrunA17Chr5g0395501 or NoduleIId_MtrunA17Chr5g0395521 or NoduleIId_MtrunA17Chr5g0395531 or NoduleIId_MtrunA17Chr4g0040421 or NoduleIId_MtrunA17Chr5R0007320 or NoduleIId_MtrunA17Chr5g0395601 or NoduleIId_MtrunA17Chr3g0123291 or NoduleIId_MtrunA17Chr4g0038581 or NoduleIId_MtrunA17Chr5g0395591 or NoduleIId_MtrunA17Chr7g0220211 or NoduleIId_MtrunA17Chr7g0220171

5. RXN-11467 (NoduleIIp_RXN-11467_C)
   NoduleIIp_FADH2 + NoduleIIp_P-COUMAROYL-COA -> NoduleIIp_FAD + NoduleIIp_CPD-12449  (C)

6. RXN-11473 (NoduleIIp_RXN-11473_C)
   2 NoduleIIp_PROTON + NoduleIIp_FAD + 3 NoduleIIp_MALONYL-COA + NoduleIIp_CPD-12449 -> 3 NoduleIIp_CARBON-DIOXIDE + 4 NoduleIIp_CO-A + NoduleIIp_FADH2 + NoduleIIp_NARINGENIN-CMPD  (C)
   Genes: NoduleIIp_MtrunA17Chr3g0121541 or NoduleIIp_MtrunA17Chr1R0254680 or NoduleIIp_MtrunA17Chr1g0201371 or NoduleIIp_MtrunA17Chr1g0201381 or NoduleIIp_MtrunA17Chr1g0201391 or NoduleIIp_MtrunA17Chr5g0395581 or NoduleIIp_MtrunA17Chr3g0125351 or NoduleIIp_MtrunA17Chr7g0220201 or NoduleIIp_MtrunA17Chr7g0220161 or NoduleIIp_MtrunA17Chr3g0125341 or NoduleIIp_MtrunA17Chr7R0033420 or NoduleIIp_MtrunA17Chr7g0220181 or NoduleIIp_MtrunA17Chr7R0321770 or NoduleIIp_MtrunA17Chr7g0272771 or NoduleIIp_MtrunA17Chr7g0272781 or NoduleIIp_MtrunA17Chr7g0272791 or NoduleIIp_MtrunA17Chr5R0007190 or NoduleIIp_MtrunA17Chr5g0395561 or NoduleIIp_MtrunA17Chr2R0181010 or NoduleIIp_MtrunA17Chr2g0307731 or NoduleIIp_MtrunA17Chr5R0007120 or NoduleIIp_MtrunA17Chr5R0007140 or NoduleIIp_MtrunA17Chr5g0395501 or NoduleIIp_MtrunA17Chr5g0395521 or NoduleIIp_MtrunA17Chr5g0395531 or NoduleIIp_MtrunA17Chr4g0040421 or NoduleIIp_MtrunA17Chr5R0007320 or NoduleIIp_MtrunA17Chr5g0395601 or NoduleIIp_MtrunA17Chr3g0123291 or NoduleIIp_MtrunA17Chr4g0038581 or NoduleIIp_MtrunA17Chr5g0395591 or NoduleIIp_MtrunA17Chr7g0220211 or NoduleIIp_MtrunA17Chr7g0220171

7. RXN-11467 (NoduleIZ_RXN-11467_C)
   NoduleIZ_FADH2 + NoduleIZ_P-COUMAROYL-COA -> NoduleIZ_FAD + NoduleIZ_CPD-12449  (C)

8. RXN-11473 (NoduleIZ_RXN-11473_C)
   2 NoduleIZ_PROTON + NoduleIZ_FAD + 3 NoduleIZ_MALONYL-COA + NoduleIZ_CPD-12449 -> 3 NoduleIZ_CARBON-DIOXIDE + 4 NoduleIZ_CO-A + NoduleIZ_FADH2 + NoduleIZ_NARINGENIN-CMPD  (C)
   Genes: NoduleIZ_MtrunA17Chr3g0121541 or NoduleIZ_MtrunA17Chr1R0254680 or NoduleIZ_MtrunA17Chr1g0201371 or NoduleIZ_MtrunA17Chr1g0201381 or NoduleIZ_MtrunA17Chr1g0201391 or NoduleIZ_MtrunA17Chr5g0395581 or NoduleIZ_MtrunA17Chr3g0125351 or NoduleIZ_MtrunA17Chr7g0220201 or NoduleIZ_MtrunA17Chr7g0220161 or NoduleIZ_MtrunA17Chr3g0125341 or NoduleIZ_MtrunA17Chr7R0033420 or NoduleIZ_MtrunA17Chr7g0220181 or NoduleIZ_MtrunA17Chr7R0321770 or NoduleIZ_MtrunA17Chr7g0272771 or NoduleIZ_MtrunA17Chr7g0272781 or NoduleIZ_MtrunA17Chr7g0272791 or NoduleIZ_MtrunA17Chr5R0007190 or NoduleIZ_MtrunA17Chr5g0395561 or NoduleIZ_MtrunA17Chr2R0181010 or NoduleIZ_MtrunA17Chr2g0307731 or NoduleIZ_MtrunA17Chr5R0007120 or NoduleIZ_MtrunA17Chr5R0007140 or NoduleIZ_MtrunA17Chr5g0395501 or NoduleIZ_MtrunA17Chr5g0395521 or NoduleIZ_MtrunA17Chr5g0395531 or NoduleIZ_MtrunA17Chr4g0040421 or NoduleIZ_MtrunA17Chr5R0007320 or NoduleIZ_MtrunA17Chr5g0395601 or NoduleIZ_MtrunA17Chr3g0123291 or NoduleIZ_MtrunA17Chr4g0038581 or NoduleIZ_MtrunA17Chr5g0395591 or NoduleIZ_MtrunA17Chr7g0220211 or NoduleIZ_MtrunA17Chr7g0220171

9. RXN-11467 (NoduleIII_RXN-11467_C)
   NoduleIII_FADH2 + NoduleIII_P-COUMAROYL-COA -> NoduleIII_FAD + NoduleIII_CPD-12449  (C)

10. RXN-11473 (NoduleIII_RXN-11473_C)
   2 NoduleIII_PROTON + NoduleIII_FAD + 3 NoduleIII_MALONYL-COA + NoduleIII_CPD-12449 -> 3 NoduleIII_CARBON-DIOXIDE + 4 NoduleIII_CO-A + NoduleIII_FADH2 + NoduleIII_NARINGENIN-CMPD  (C)
   Genes: NoduleIII_MtrunA17Chr3g0121541 or NoduleIII_MtrunA17Chr1R0254680 or NoduleIII_MtrunA17Chr1g0201371 or NoduleIII_MtrunA17Chr1g0201381 or NoduleIII_MtrunA17Chr1g0201391 or NoduleIII_MtrunA17Chr5g0395581 or NoduleIII_MtrunA17Chr3g0125351 or NoduleIII_MtrunA17Chr7g0220201 or NoduleIII_MtrunA17Chr7g0220161 or NoduleIII_MtrunA17Chr3g0125341 or NoduleIII_MtrunA17Chr7R0033420 or NoduleIII_MtrunA17Chr7g0220181 or NoduleIII_MtrunA17Chr7R0321770 or NoduleIII_MtrunA17Chr7g0272771 or NoduleIII_MtrunA17Chr7g0272781 or NoduleIII_MtrunA17Chr7g0272791 or NoduleIII_MtrunA17Chr5R0007190 or NoduleIII_MtrunA17Chr5g0395561 or NoduleIII_MtrunA17Chr2R0181010 or NoduleIII_MtrunA17Chr2g0307731 or NoduleIII_MtrunA17Chr5R0007120 or NoduleIII_MtrunA17Chr5R0007140 or NoduleIII_MtrunA17Chr5g0395501 or NoduleIII_MtrunA17Chr5g0395521 or NoduleIII_MtrunA17Chr5g0395531 or NoduleIII_MtrunA17Chr4g0040421 or NoduleIII_MtrunA17Chr5R0007320 or NoduleIII_MtrunA17Chr5g0395601 or NoduleIII_MtrunA17Chr3g0123291 or NoduleIII_MtrunA17Chr4g0038581 or NoduleIII_MtrunA17Chr5g0395591 or NoduleIII_MtrunA17Chr7g0220211 or NoduleIII_MtrunA17Chr7g0220171